Two-component system - Vibrio cholerae O1 2012EL-2176
KEGG pathway vcq02020
Organism: Vibrio cholerae O1 2012EL-2176 (Prokaryotes > Bacteria > other Gammaproteobacteria > Vibrio)
Projected from a reference pathway through KEGG orthologs, so not all of it need apply to this organism.
Class: Environmental Information Processing > Signal transduction

Two-component signal transduction systems enable bacteria to sense, respond, and adapt to changes in their environment or in their intracellular state. Each two-component system consists of a sensor protein-histidine kinase (HK) and a response regulator (RR). In the prototypical two-component pathway, the sensor HK phosphorylates its own conserved His residue in response to a signal(s) in the environment. Subsequently, the phosphoryl group of HK is transferred onto a specific Asp residue on the RR. The activated RR can then effect changes in cellular physiology, often by regulating gene expression. Two-component pathways thus often enable cells to sense and respond to stimuli by inducing changes in transcription.

Interactions and regulation (reference wiring, genes placed by orthology):
* Key: -> activation, -| inhibition, => induced expression, =| repressed expression, --- binding, -+- dissociation, ..> indirect effect, -/- lost interaction, ... state change.
* Orthophosphate is linked to EN18_07010 [phoR] (relation type not given)
* EN18_07010 [phoR] -> EN18_07005 [phoB] (phosphorylation)
* Nitrate/Nitrite is linked to EN18_01740 [narQ] (relation type not given)
* EN18_01740 [narQ] -> EN18_01735 [narP]; EN18_09675 [narL] (phosphorylation)
* EN18_09675 [narL] =| EN18_16290 [frdA]; EN18_16295 [frdB]; EN18_16300 [frdC]; EN18_16305 [frdD]
* Potassium cation is linked to envZ (relation type not given)
* envZ -> ompR (phosphorylation)
* D-Glucose 6-phosphate is linked to EN18_01790 [uhpC]/EN18_01890 [uhpC] (relation type not given)
* L-Fucose is linked to EN18_01785 [fusK] (relation type not given)
* EN18_01785 [fusK] -> EN18_01780 [fusR] (phosphorylation)
* EN18_09880 [rstB] -> EN18_09885 [rstA] (phosphorylation)
* cpxA -> EN18_16460 [cpxR] (phosphorylation)
* EN18_16460 [cpxR] => EN18_19830 [degP]
* EN18_19700 [csrA] => EN18_15305 [barA]
* EN18_15305 [barA] -> sirA (phosphorylation)
* Trimethylamine N-oxide is linked to EN18_01900 [torS] (relation type not given)
* EN18_01900 [torS] -> EN18_11780 [torR] (phosphorylation)
* EN18_11780 [torR] => EN18_11650 [torC]; EN18_11645 [torA]; EN18_11785 [torD]
* L-Noradrenaline/L-Adrenaline -> EN18_03740 [qseC]
* EN18_03740 [qseC] -> EN18_03745 [qseB] (phosphorylation)
* EN18_03745 [qseB] => EN18_13785 [fliC] group (EN18_13785 [fliC], EN18_13790 [fliC], EN18_13795 [fliC], EN18_14050 [fliC], EN18_14055 [fliC]); EN18_13435 [fliA]; EN18_07805 [motA]; EN18_06680 [flhD]; EN18_04995 [flhC]/EN18_06675 [flhC]
* Potassium cation -> EN18_01075 [kdpD]
* EN18_01075 [kdpD] -> EN18_01080 [kdpE] (phosphorylation)
* Ubiquinone/Menaquinone/2-Demethylmenaquinone -| EN18_14895 [arcB]
* EN18_14895 [arcB] -> EN18_14890 [arcA] (phosphorylation)
* EN18_14405 [glnD] -> EN18_14295 [glnB]
* EN18_14295 [glnB] -> glnL
* glnL -> glnG (phosphorylation)
* glnG => glnA
* Nitrogen is linked to glnL (relation type not given)
* EN18_01885 [pgtC] -> EN18_01880 [pgtB]
* EN18_01880 [pgtB] -> EN18_01875 [pgtA] (phosphorylation)
* Succinate/(S)-Malate/L-Aspartate is linked to EN18_12745 [dctB] (relation type not given)
* EN18_12745 [dctB] -> EN18_04425 [dctD]/EN18_12750 [dctD] (phosphorylation)
* EN18_15695 [rpoN] => EN18_15150 [pilA]
* L-Noradrenaline/L-Adrenaline is linked to EN18_03740 [qseC] (relation type not given)
* the complex of EN18_03695 [cheA]/EN18_10215 [cheA]/EN18_13420 [cheA] + EN18_01680 [aer] group (EN18_01680 [aer], EN18_03205 [aer], EN18_00070 [mcp], EN18_01700 [mcp], EN18_02215 [mcp], EN18_02625 [mcp], EN18_02900 [mcp], EN18_03130 [mcp], EN18_03155 [mcp], EN18_03395 [mcp], EN18_03410 [mcp], EN18_03520 [mcp], EN18_03570 [mcp], EN18_03655 [mcp], EN18_03675 [mcp], EN18_03825 [mcp], EN18_04080 [mcp], EN18_04575 [mcp], EN18_09535 [mcp], EN18_09735 [mcp], EN18_09775 [mcp], EN18_09850 [mcp], EN18_10200 [mcp], EN18_10245 [mcp], EN18_10250 [mcp], EN18_10255 [mcp], EN18_10285 [mcp], EN18_10870 [mcp], EN18_11410 [mcp], EN18_12425 [mcp], EN18_12470 [mcp], EN18_12610 [mcp], EN18_13860 [mcp], EN18_15235 [mcp], EN18_17050 [mcp], EN18_17980 [mcp], EN18_18280 [mcp], EN18_19260 [mcp], EN18_19535 [mcp]) + EN18_03680 [cheW] group (EN18_03680 [cheW], EN18_03685 [cheW], EN18_10240 [cheW], EN18_13400 [cheW], EN18_13405 [cheW]) -> EN18_03700 [cheY] group (EN18_03700 [cheY], EN18_08740 [cheY], EN18_09865 [cheY], EN18_10205 [cheY], EN18_10220 [cheY], EN18_13430 [cheY]); EN18_03660 [cheB]/EN18_10235 [cheB]/EN18_13415 [cheB]; EN18_03040 [cheV] group (EN18_03040 [cheV], EN18_11200 [cheV], EN18_13125 [cheV], EN18_14120 [cheV]) (phosphorylation)
* EN18_03660 [cheB]/EN18_10235 [cheB]/EN18_13415 [cheB] -| EN18_01680 [aer] group (demethylation)
* EN18_03670 [cheR]/EN18_10225 [cheR]/EN18_14115 [cheR] -> EN18_01680 [aer] group (methylation)
* CAI-1 is linked to EN18_01035 [cqsS] (relation type not given)
* EN18_01035 [cqsS] -> EN18_08440 [luxU] (phosphorylation)
* EN18_08440 [luxU] -> EN18_08435 [luxO] (phosphorylation)
* AI-2 is linked to EN18_02035 [luxP] (relation type not given)
* the complex of EN18_02030 [luxQ] + EN18_02035 [luxP] -> EN18_08440 [luxU] (phosphorylation)
* Citrate is linked to EN18_07335 [dpiB] (relation type not given)
* EN18_07335 [dpiB] -> dpiA (phosphorylation)
* dpiA => EN18_07360 [citC]; EN18_07365 [citD]; EN18_07370 [citE]; EN18_07375 [citF]; EN18_07380 [citX]; EN18_07385 [citG]
* EN18_13760 [flrA] => EN18_13755 [flrB]
* EN18_13755 [flrB] -> EN18_13750 [flrC] (phosphorylation)
* EN18_15695 [rpoN] => EN18_13755 [flrB]
* Pyruvate -> EN18_06875 [btsS]
* EN18_06875 [btsS] -> EN18_06870 [btsR] (phosphorylation)
* EN18_08730 [hptB] -> EN18_03645 [hsbR] (phosphorylation)
* EN18_03645 [hsbR] -| EN18_03650 [hsbA] (phosphorylation)
* EN18_03650 [hsbA] -| EN18_14130 [flgM]
* EN18_14130 [flgM] -| EN18_13435 [fliA]

Genes:
* EN18_07010: phosphate regulon sensor protein [K07636; EC 2.7.13.3]
* EN18_07005: transcriptional regulator PhoB [K07657]
* EN18_02375: phosphate ABC transporter substrate-binding protein [K02040]
* EN18_04085: phosphate ABC transporter substrate-binding protein [K02040]
* EN18_07015: phosphate ABC transporter substrate-binding protein [K02040]
* envZ (EN18_16565): osmolarity sensor protein [K07638; EC 2.7.13.3]
* ompR (EN18_16570): osmolarity response regulator [K07659]
* cpxA (EN18_16465): two-component sensor protein [K07640; EC 2.7.13.3]
* EN18_16460: transcriptional regulator [K07662]
* EN18_09880: histidine kinase [K07639; EC 2.7.13.3]
* EN18_09885: chemotaxis protein CheY [K07661]
* EN18_19830: serine endoprotease DegQ [K04771; EC 3.4.21.107]
* EN18_03740: histidine kinase [K07645; EC 2.7.13.3]
* EN18_03745: XRE family transcriptional regulator [K07666]
* EN18_06680: transcriptional regulator [K02403]
* EN18_04995: regulator [K02402]
* EN18_06675: transcriptional regulator [K02402]
* EN18_13785: flagellin B [K02406]
* EN18_13790: flagellin [K02406]
* EN18_13795: flagellin [K02406]
* EN18_14050: flagellin [K02406]
* EN18_14055: flagellin [K02406]
* EN18_13435: RNA polymerase sigma 70 [K02405]
* EN18_07805: flagellar motor protein PomA [K02556]
* EN18_01075: histidine kinase [K07646; EC 2.7.13.3]
* EN18_01080: transcriptional regulator [K07667]
* EN18_01900: chemotaxis protein CheY [K07647; EC 2.7.13.3]
* EN18_11780: transcriptional regulator [K07772]
* EN18_11650: nitrate reductase [K03532]
* EN18_11645: trimethylamine N-oxide reductase I catalytic subunit [K07811; EC 1.7.2.3]
* EN18_11785: molecular chaperone TorD [K03533]
* EN18_14895: ATPase [K07648; EC 2.7.13.3]
* EN18_14890: TorR family transcriptional regulator [K07773]
* EN18_09930: tripartite tricarboxylate transporter TctA [K07793]
* EN18_09935: TctB [K07794]
* EN18_09940: transporter [K07795]
* dnaA (EN18_17495): chromosomal replication initiation protein [K02313]
* EN18_07335: ATPase [K07700; EC 2.7.13.3]
* dpiA (EN18_07330): two-component response regulator DpiA [K07702]
* EN18_07360: citrate (pro-3S)-lyase [K01910; EC 6.2.1.22]
* EN18_07365: citrate lyase subunit gamma [K01646]
* EN18_07370: citrate lyase subunit beta [K01644; EC 4.1.3.34]
* EN18_07375: citrate lyase subunit alpha [K01643; EC 2.8.3.10]
* EN18_07380: apo-citrate lyase phosphoribosyl-dephospho-CoA transferase [K05964; EC 2.7.7.61]
* EN18_07385: 2-(5'-triphosphoribosyl)-3'-dephospho CoA synthase [K05966; EC 2.4.2.52]
* EN18_04705: C4-dicarboxylate transporter [K07792]
* EN18_09250: malate dehydrogenase [K00027; EC 1.1.1.38]
* EN18_06875: histidine kinase [K27882; EC 2.7.13.3]
* EN18_06870: response regulator [K27883]
* EN18_01185: oxalate:formate antiporter [K08177]
* EN18_09675: LuxR family transcriptional regulator [K07684]
* EN18_01740: histidine kinase [K07674; EC 2.7.13.3]
* EN18_01735: nitrate/nitrite response regulator [K07685]
* EN18_16290: fumarate reductase [K00244; EC 1.3.5.1]
* EN18_16295: fumarate reductase [K00245; EC 1.3.5.1]
* EN18_16300: fumarate reductase [K00246]
* EN18_16305: fumarate reductase [K00247]
* EN18_01790: MFS transporter [K07783]
* EN18_01890: MFS transporter [K07783]
* EN18_01785: histidine kinase [K20263; EC 2.7.13.3]
* EN18_01780: transcriptional regulator [K20264]
* EN18_15305: histidine kinase [K07678; EC 2.7.13.3]
* sirA (EN18_09370): response regulator [K07689]
* EN18_19700: carbon storage regulator [K03563]
* EN18_11455: histidine kinase [K07679; EC 2.7.13.3]
* EN18_14405: protein-PII uridylyltransferase [K00990; EC 2.7.7.59]
* EN18_14295: nitrogen regulatory protein P-II 1 [K04751]
* glnL (EN18_16740): nitrogen regulation protein NR(II) [K07708; EC 2.7.13.3]
* glnG (EN18_16745): nitrogen regulation protein NR(I) [K07712]
* glnA (EN18_16725): glutamine synthetase [K01915; EC 6.3.1.2]
* EN18_01820: acetyl-CoA acetyltransferase [K00626; EC 2.3.1.9]
* EN18_01885: ABC transporter substrate-binding protein [K08478]
* EN18_01880: ATPase [K08475; EC 2.7.13.3]
* EN18_01875: chemotaxis protein CheY [K08476]
* EN18_12745: ATPase [K10125; EC 2.7.13.3]
* EN18_04425: chemotaxis protein CheY [K10126]
* EN18_12750: C4-dicarboxylate ABC transporter [K10126]
* EN18_15695: RNA polymerase factor sigma-54 [K03092]
* EN18_15150: fimbrial protein [K02650]
* EN18_03670: chemotaxis protein CheR [K00575; EC 2.1.1.80]
* EN18_10225: chemotaxis protein [K00575; EC 2.1.1.80]
* EN18_14115: chemotaxis protein CheR [K00575; EC 2.1.1.80]
* EN18_00070: chemotaxis protein [K03406]
* EN18_01700: chemotaxis protein [K03406]
* EN18_02215: chemotaxis protein [K03406]
* EN18_02625: chemotaxis protein [K03406]
* EN18_02900: chemotaxis protein [K03406]
* EN18_03130: chemotaxis protein [K03406]
* EN18_03155: chemotaxis protein [K03406]
* EN18_03395: chemotaxis protein [K03406]
* EN18_03410: chemotaxis protein [K03406]
* EN18_03520: chemotaxis protein [K03406]
* EN18_03570: chemotaxis protein [K03406]
* EN18_03655: chemotaxis protein [K03406]
* EN18_03675: chemotaxis protein [K03406]
* EN18_03825: chemotaxis protein [K03406]
* EN18_04080: chemotaxis protein [K03406]
* EN18_04575: chemotaxis protein [K03406]
* EN18_09535: chemotaxis protein [K03406]
* EN18_09735: chemotaxis protein [K03406]
* EN18_09775: chemotaxis protein [K03406]
* EN18_09850: chemotaxis protein [K03406]
* EN18_10200: chemotaxis protein [K03406]
* EN18_10245: chemotaxis protein [K03406]
* EN18_10250: chemotaxis protein [K03406]
* EN18_10255: chemotaxis protein [K03406]
* EN18_10285: chemotaxis protein [K03406]
* EN18_10870: chemotaxis protein [K03406]
* EN18_11410: chemotaxis protein [K03406]
* EN18_12425: chemotaxis protein [K03406]
* EN18_12470: chemotaxis protein [K03406]
* EN18_12610: chemotaxis protein [K03406]
* EN18_13860: chemotaxis protein [K03406]
* EN18_15235: chemotaxis protein [K03406]
* EN18_17050: chemotaxis protein [K03406]
* EN18_17980: chemotaxis protein [K03406]
* EN18_18280: chemotaxis protein [K03406]
* EN18_19260: chemotaxis protein [K03406]
* EN18_19535: chemotaxis protein [K03406]
* EN18_01680: chemotaxis protein [K03776]
* EN18_03205: chemotaxis protein [K03776]
* EN18_03680: chemotaxis protein CheW [K03408]
* EN18_03685: chemotaxis protein CheW [K03408]
* EN18_10240: chemotaxis protein CheW [K03408]
* EN18_13400: chemotaxis protein CheW [K03408]
* EN18_13405: chemotaxis protein CheW [K03408]
* EN18_03695: chemotaxis protein CheA [K03407; EC 2.7.13.3]
* EN18_10215: chemotaxis protein CheA [K03407; EC 2.7.13.3]
* EN18_13420: chemotaxis protein CheA [K03407; EC 2.7.13.3]
* EN18_03700: histidine kinase [K03413]
* EN18_08740: chemotaxis protein CheY [K03413]
* EN18_09865: chemotaxis protein CheY [K03413]
* EN18_10205: chemotaxis protein CheY [K03413]
* EN18_10220: chemotaxis protein CheY [K03413]
* EN18_13430: histidine kinase [K03413]
* EN18_03660: chemotaxis protein [K03412; EC 3.1.1.61, 3.5.1.44]
* EN18_10235: chemotaxis protein CheY [K03412; EC 3.1.1.61, 3.5.1.44]
* EN18_13415: chemotaxis protein CheY [K03412; EC 3.1.1.61, 3.5.1.44]
* EN18_03040: chemotaxis protein CheW [K03415]
* EN18_11200: chemotaxis protein CheV [K03415]
* EN18_13125: chemotaxis protein CheW [K03415]
* EN18_14120: chemotaxis protein CheW [K03415]
* EN18_02035: ABC transporter substrate-binding protein [K10910]
* EN18_02030: ATPase [K10909; EC 2.7.13.3, 3.1.3.-]
* EN18_01035: chemotaxis protein CheY [K10916; EC 2.7.13.3, 3.1.3.-]
* EN18_08440: phosphorelay protein LuxU [K10911]
* EN18_08435: ATPase AAA [K10912]
* EN18_19905: LuxR family transcriptional regulator [K10913]
* EN18_09655: ABC transporter substrate-binding protein [K11688]
* EN18_12045: sialic acid-binding protein [K11688]
* EN18_12765: C4-dicarboxylate ABC transporter [K11688]
* EN18_19480: ABC transporter substrate-binding protein [K11688]
* EN18_09660: C4-dicarboxylate ABC transporter [K11689]
* EN18_12040: C4-dicarboxylate ABC transporter permease [K11689]
* EN18_12760: C4-dicarboxylate ABC transporter permease [K11689]
* EN18_09665: C4-dicarboxylate ABC transporter [K11690]
* EN18_12035: ABC transporter permease [K11690]
* EN18_12755: C4-dicarboxylate ABC transporter permease [K11690]
* EN18_13760: Fis family transcriptional regulator [K10941]
* EN18_13755: histidine kinase [K10942; EC 2.7.13.3]
* EN18_13750: Fis family transcriptional regulator [K10943]
* EN18_16100: Crp/Fnr family transcriptional regulator [K10914]
* EN18_19305: glutaminase [K01425; EC 3.5.1.2]
* EN18_19855: ubiquinol-cytochrome C reductase [K00411; EC 7.1.1.8]
* EN18_19860: cytochrome B [K00412]
* EN18_19865: cytochrome C [K00413]
* EN18_10435: cbb3-type cytochrome c oxidase subunit I [K00404; EC 7.1.1.9]
* EN18_10430: hypothetical protein [K00405]
* EN18_10425: cytochrome C oxidase [K00407]
* EN18_10420: cytochrome Cbb3 [K00406]
* EN18_02655: cytochrome d terminal oxidase subunit 1 [K00425; EC 7.1.1.7]
* EN18_11035: cytochrome D ubiquinol oxidase subunit I [K00425; EC 7.1.1.7]
* EN18_12350: cytochrome d terminal oxidase subunit 1 [K00425; EC 7.1.1.7]
* EN18_02660: cytochrome d ubiquinol oxidase subunit 2 [K00426; EC 7.1.1.7]
* EN18_11030: cytochrome BD ubiquinol oxidase subunit II [K00426; EC 7.1.1.7]
* EN18_12345: cytochrome d ubiquinol oxidase subunit 2 [K00426; EC 7.1.1.7]
* EN18_12340: membrane protein [K00424; EC 7.1.1.7]
* EN18_10465: peptidase C39 [K12530]
* EN18_10460: hemolysin D [K12532]
* EN18_10455: peptidase C39 [K12531]
* EN18_11010: membrane protein [K12340]
* EN18_11225: membrane protein [K12340]
* tolC (EN18_15220): outer membrane channel protein [K12340]
* EN18_08530: protein tyrosine phosphatase [K25307; EC 3.1.3.48]
* EN18_07940: UDP-N-acetylglucosamine 2-epimerase [K01791; EC 5.1.3.14]
* EN18_07945: UDP-N-acetyl-D-mannosaminuronic acid dehydrogenase [K02472; EC 1.1.1.336]
* EN18_08730: histidine kinase [K20976]
* EN18_03645: chemotaxis protein CheY [K20977]
* EN18_03650: anti-anti-sigma regulatory factor [K20978]
* EN18_14130: flagellar biosynthesis anti-sigma factor FlgM [K02398]
